37326.9 (emmamglass/ProbioticsAndWomensHealth): Tetracycline biosynthesis
Organism: Nocardia brasiliensis
4 reactions and 6 genes.
The model file names no subsystems; reactions are grouped by the subsystem or pathway that their identifiers have in BiGG, VMH, KEGG or MetaCyc, so a group may be only a fragment of its pathway.
The model names genes by KEGG entries, such as nbr:O3I_007460. These are probably homologs, not this organism's own genes.

1. rxn07132 (rxn07132_c), EC 1.1.1.-
   18-Carbamoyl-3,5,7,9,11,13,15,17-octaoxo-octadecanoyl-[acp] + NADH + H+ <-> 18-Carbamoyl-9-hydroxy-3,5,7,11,13,15,17-octaoxo-octadecanoyl-[acp] + NAD  (cytosol)
   Genes: nbr:O3I_007460

2. S-adenosyl-L-methionine:pretetramid C-methyltransferase (rxn16051_c), EC 2.1.1.-, 2.1.1.M31
   1,3,10,11,12-pentahydroxytetracene-2-carboxamide + S-Adenosyl-L-methionine -> 6-Methylpretetramide + S-Adenosyl-homocysteine + H+  (cytosol)
   Genes: msa:Mycsm_04325 or mye:AB431_08590

3. 6-methylpretetramide,NADPH:oxygen oxidoreductase (4-hydroxylating) (rxn14053_c), EC 1.14.-.-, 1.14.13.232
   NADPH + O2 + H+ + 6-Methylpretetramide -> 4-Hydroxy-6-methylpretetramide + H2O + NADP  (cytosol)
   Genes: kau:B6264_18485

4. 4-Keto-Anhydrotetracycline:Fadh2 Oxidoreductase (7-Halogenating) (rxn03756_c), EC 1.14.14.-
   2 4-Dedimethylamine-4-oxo-anhydro-7-Cl-tetracycline + 2 H2O <-> 2 4-Dedimethylamino-4-oxo-anhydrotetracycline + H2O2 + 2 Cl-  (cytosol)
   Genes: nbr:O3I_018870 or samy:DB32_006707

Genes: nbr:O3I_007460, msa:Mycsm_04325, mye:AB431_08590, nbr:O3I_018870, samy:DB32_006707, kau:B6264_18485